AGORA 1.03 Eubacterium ramulus ATCC 29099: Glycine, serine, alanine, and threonine metabolism
Organism: Eubacterium ramulus ATCC 29099
12 reactions and 13 genes.

1. L-2-amino-3-oxobutanoate decarboxylation (spontaneous) (AOBUTDs), EC 1.1.1.381
   L-2-amino-3-oxobutanoic acid + H+ -> ammonioacetone + CO2  (cytosol)

2. aspartate kinase, irreversible (ASPKi)
   L-aspartate(1-) + ATP -> 4-Phospho-L-aspartate + ADP  (cytosol)
   Genes: g.208433.CDS.2815

3. aspartate-semialdehyde dehydrogenase (ASAD), EC 1.2.1.11
   L-Aspartate 4-semialdehyde + NADP+ + phosphate <-> 4-Phospho-L-aspartate + H+ + NADPH  (cytosol)
   Genes: g.208433.CDS.1713

4. Glycine Hydroxymethyltransferase, Reversible (GHMT2r), EC 2.1.2.1
   L-serine + 5,6,7,8-Tetrahydrofolate <-> Glycine + H2O + 5,10-Methylenetetrahydrofolate  (cytosol)
   Genes: g.208433.CDS.670

5. homoserine dehydrogenase (NADH) (HSDx)
   L-homoserine + NAD+ <-> L-Aspartate 4-semialdehyde + H+ + NADH  (cytosol)
   Genes: g.208433.CDS.1989

6. homoserine dehydrogenase (NADPH) (HSDy), EC 1.1.1.3
   L-homoserine + NADP+ <-> L-Aspartate 4-semialdehyde + H+ + NADPH  (cytosol)
   Genes: g.208433.CDS.1989

7. 3-Phospho-D-glycerateNAD+ 2-oxidoreductase (PGCDr)
   3-Phospho-D-glycerate + NAD+ <-> 3-phosphonatooxypyruvate(3-) + H+ + NADH  (cytosol)
   Genes: g.208433.CDS.2545 or g.208433.CDS.1493 or g.208433.CDS.2588 or g.208433.CDS.15

8. Phosphoserine Transaminase (PSERT), EC 2.6.1.52
   3-phosphonatooxypyruvate(3-) + L-glutamate(1-) -> 2-Oxoglutarate + O-Phospho-L-serine  (cytosol)
   Genes: g.208433.CDS.1569

9. sarcosine oxidase (SARCOX), EC 1.5.3.1
   H2O + O2 + Sarcosine -> formaldehyde + Glycine + Hydrogen peroxide  (cytosol)
   Genes: g.208433.CDS.1799 and unknown gene

10. Threonine Synthase (THRS), EC 4.2.3.1
   H2O + O-phosphonato-L-homoserine(2-) -> phosphate + L-threonine  (cytosol)
   Genes: g.208433.CDS.546

11. Threonine aldolase (THRAi)
   L-threonine -> acetaldehyde + Glycine  (cytosol)
   Genes: g.208433.CDS.2315

12. L-Threonine Deaminase (THRD_L), EC 4.3.1.19
   L-threonine -> 2-Oxobutanoate + Ammonium  (cytosol)
   Genes: g.208433.CDS.1248

Genes: g.208433.CDS.1713, g.208433.CDS.2815, g.208433.CDS.670, g.208433.CDS.1989, g.208433.CDS.2545, g.208433.CDS.1493, g.208433.CDS.2588, g.208433.CDS.15, g.208433.CDS.1569, g.208433.CDS.1799, g.208433.CDS.2315, g.208433.CDS.1248, g.208433.CDS.546